AGORA2 Acinetobacter baumannii AB 1595 8: genome-scale metabolic model of Acinetobacter baumannii AB 1595 8 (version 2.01)
AGORA2 reconstructs the metabolism of human-associated microbes: drafts from KBase/ModelSEED refined with the DEMETER pipeline (Heinken et al. 2023, PMID 36658342).

The model has 1559 reactions, 1358 metabolites and 813 genes. Metabolites by compartment: cytosol 1072, extracellular space 143, periplasm 143.

Subsystems (reactions, genes):
- Transport, periplasmatic: 307, 0
- Glycerophospholipid metabolism: 182, 24
- Exchange/demand reaction: 157, 105
- Fatty acid synthesis: 131, 28
- Nucleotide interconversion: 56, 35
- Valine, leucine, and isoleucine metabolism: 36, 46
- Cell wall biosynthesis: 34, 18
- Lipopolysaccharide biosynthesis: 30, 11
- Arginine and proline metabolism: 27, 35
- Glycolysis/gluconeogenesis: 25, 36
- Folate metabolism: 24, 21
- Methionine and cysteine metabolism: 22, 25
- Glycine, serine, alanine, and threonine metabolism: 22, 28
- Ubiquinone and other terpenoid-quinone biosynthesis: 20, 8
- Citric acid cycle: 19, 22
- NAD metabolism: 19, 19
- Reactions with no subsystem: 19, 7
- Pyruvate metabolism: 18, 28
- Peptide metabolism: 18, 6
- Phenylalanine metabolism: 18, 25
- Histidine metabolism: 17, 21
- Pentose phosphate pathway: 16, 14
- Biotin metabolism: 15, 7
- Terpenoid backbone biosynthesis: 14, 8
- Glyoxylate and dicarboxylate metabolism: 14, 17
- Purine catabolism: 13, 13
- Vitamin B12 metabolism: 13, 8
- Thiamine metabolism: 13, 14
- Vitamin B2 metabolism: 13, 12
- Butanoate metabolism: 12, 24
- Purine synthesis: 12, 11
- Benzoate degradation: 11, 18
- Tryptophan metabolism: 11, 21
- CoA synthesis: 11, 8
- Lysine metabolism: 10, 16
- Vitamin B6 metabolism: 10, 9
- Glutamate metabolism: 10, 13
- Alanine and aspartate metabolism: 10, 18
- Tyrosine metabolism: 9, 14
- Aminosugar metabolism: 9, 10
- Pyrimidine synthesis: 9, 17
- Heme synthesis: 9, 8
- Propanoate metabolism: 8, 10
- Fatty acid oxidation: 8, 11
- Sulfur metabolism: 8, 12
- Pyrimidine catabolism: 8, 6
- Glutathione metabolism: 7, 11
- Urea cycle: 7, 9
- Drug metabolism: 6, 2
- Beta-alanine metabolism: 5, 10
- Unassigned: 5, 4
- Pentose and glucuronate interconversions: 4, 6
- Naphthalene degradation: 4, 2
- Others: 4, 8
- Tetrahydrobiopterin metabolism: 3, 3
- Cholesterol metabolism: 3, 2
- Fructose and mannose metabolism: 3, 4
- Nucleotide salvage pathway: 3, 2
- Inositol phosphate metabolism: 3, 1
- Nitrogen metabolism: 3, 2
- ROS detoxification: 3, 9
- Polycyclic aromatic hydrocarbon degradation: 2, 1
- Nucleotide sugar metabolism: 2, 0
- Galactose metabolism: 2, 3
- tRNA Charging: 2, 2
- Starch and sucrose metabolism: 2, 2
- Carbon fixation pathways in prokaryotes: 1, 6
- Aminobenzoate degradation: 1, 1
- Phosphonate and phosphinate metabolism: 1, 1
- Ascorbate and aldarate metabolism: 1, 1
- Miscellaneous: 1, 2
- Biosynthesis of siderophore group nonribosomal peptides: 1, 1
- Transport, extracellular: 1, 1
- Aminophosphonate metabolism: 1, 1
- Oxidative phosphorylation: 1, 1